Pseudomonas_aeruginosa_PAO1_SEED_model (yw595/SEED): Arginine and Ornithine Degradation
Organism: Pseudomonas aeruginosa PAO1
8 reactions and 9 genes.

- 2 H2O + NAD + 1-Pyrroline-5-carboxylate <-> NADH + L-Glutamate + H+ in the cytosol. L-1-Pyrroline-5-carboxylate:NAD+ oxidoreductase (EC 1.5.1.12), encoded by peg.783.
- 2-Oxoglutarate + N2-Succinyl-L-ornithine <-> L-Glutamate + N-Succinyl-L-glutamate 5-semialdehyde in the cytosol. N2-succinyl-L-ornithine:2-oxoglutarate 5-aminotransferase (EC 2.6.1.81), encoded by peg.896.
- H2O + N-Succinyl-L-glutamate <-> L-Glutamate + Succinate in the cytosol. N-succinyl-L-glutamate amidohydrolase (EC 3.5.1.96), encoded by peg.902.
- H2O + NAD + N-Succinyl-L-glutamate 5-semialdehyde <-> NADH + 2 H+ + N-Succinyl-L-glutamate in the cytosol. N-succinyl-L-glutamate 5-semialdehyde:NAD+ oxidoreductase (EC 1.2.1.71), encoded by peg.899.
- L-Arginine + Succinyl-CoA -> CoA + H+ + N2-Succinyl-L-arginine in the cytosol. succinyl-CoA:L-arginine N2-succinyltransferase (EC 2.3.1.109), encoded by peg.898.
- 2 H2O + 2 H+ + N2-Succinyl-L-arginine -> CO2 + 2 NH3 + N2-Succinyl-L-ornithine in the cytosol. N2-succinyl-L-arginine iminohydrolase (decarboxylating) (EC 3.5.3.23), encoded by peg.900.
- H2O + L-Arginine -> NH3 + Citrulline in the cytosol. L-Arginine iminohydrolase (EC 3.5.3.6), encoded by peg.5168.
- Ornithine -> NH3 + H+ + L-Proline in the cytosol. L-Ornithine ammonia-lyase(cyclizing) (EC 4.3.1.12), encoded by (peg.3861) or (peg.4905).

Genes: peg.899, peg.783, peg.896, peg.898, peg.902, peg.5168, peg.900, peg.3861, peg.4905